One subsystem of Sphingomonas_sp__Leaf17_SEED_model (roschlec/phdproject), a genome-scale metabolic model of Sphingomonas sp. Leaf17: 7 reactions and 8 genes.
The model file names no subsystems; reactions are grouped by the subsystem or pathway that their identifiers have in BiGG, VMH, KEGG or MetaCyc, so a group may be only a fragment of its pathway.

1. dTTP:alpha-D-glucose-1-phosphate thymidylyltransferase, EC 2.7.7.24
   Glucose-1-phosphate + TTP ⇌ PPi + dTDPglucose  (cytosol_0)
   Genes: fig|1735683.4.peg.2375

2. dTDPglucose 4,6-hydro-lyase, EC 4.2.1.46
   dTDPglucose → H2O + dTDP-4-oxo-6-deoxy-D-glucose  (cytosol_0)
   Genes: fig|1735683.4.peg.2393 or fig|1735683.4.peg.2377

3. dTDP-4-dehydro-6-deoxy-D-glucose 3,5-epimerase, EC 5.1.3.13
   dTDP-4-oxo-6-deoxy-D-glucose ⇌ dTDP-4-oxo-L-rhamnose  (cytosol_0)
   Genes: fig|1735683.4.peg.2378

4. dTDP-6-deoxy-L-mannose:NADP+ 4-oxidoreductase, EC 1.1.1.133
   NADP + dTDP-rhamnose ⇌ NADPH + H+ + dTDP-4-oxo-L-rhamnose  (cytosol_0)
   Genes: fig|1735683.4.peg.2376 or fig|1735683.4.peg.2376

5. 1D myo Inositol 3 phosphate phosphohydrolase, EC 3.1.3.25
   H2O + Inositol 3-phosphate → Phosphate + L-Inositol  (cytosol_0)
   Genes: fig|1735683.4.peg.1466

6. myo-Inositol:NAD+ 2-oxidoreductase, EC 1.1.1.18
   NAD + L-Inositol ⇌ NADH + H+ + 2-Inosose  (cytosol_0)
   Genes: fig|1735683.4.peg.1611

7. ATP:D-glucose 6-phosphotransferase, EC 2.7.1.1, 2.7.1.2
   ATP + D-Glucose ⇌ ADP + H+ + D-glucose-6-phosphate  (cytosol_0)
   Genes: fig|1735683.4.peg.1158

Subsystem: Streptomycin biosynthesis